A KEGG organism pathway
Organism: Constantimarinum furrinae (Prokaryotes > Bacteria > Bacteroidota > Constantimarinum)
The steps and any description are KEGG's general ones. This genome's genes are matched to them by orthology.
Only part of this genome's gene assignments is listed here.

Reaction sequence 1:
1. Glycerone phosphate <=> D-Glyceraldehyde 3-phosphate. D-Glyceraldehyde 3-phosphate <=> Glycerone phosphate (R01015, EC 5.3.1.1). Catalysed by triosephosphate isomerase (TIM): ALE3EI_0220.
2. D-Glyceraldehyde 3-phosphate <=> 3-Phospho-D-glyceroyl phosphate. D-Glyceraldehyde 3-phosphate + Orthophosphate + NAD+ <=> 3-Phospho-D-glyceroyl phosphate + NADH + H+ (R01061, EC 1.2.1.12). Catalysed by glyceraldehyde 3-phosphate dehydrogenase (phosphorylating): ALE3EI_0011, ALE3EI_0258, ALE3EI_2496.
3. 3-Phospho-D-glyceroyl phosphate <=> 3-Phospho-D-glycerate. ATP + 3-Phospho-D-glycerate <=> ADP + 3-Phospho-D-glyceroyl phosphate (R01512, EC 2.7.2.3). Catalysed by phosphoglycerate kinase: ALE3EI_0917.
4. 3-Phospho-D-glycerate <=> 2-Phospho-D-glycerate. 2-Phospho-D-glycerate <=> 3-Phospho-D-glycerate (R01518, EC 5.4.2.11, 5.4.2.12). Catalysed by 2,3-bisphosphoglycerate-dependent phosphoglycerate mutase: ALE3EI_2681; 2,3-bisphosphoglycerate-independent phosphoglycerate mutase: ALE3EI_0286.
5. 2-Phospho-D-glycerate <=> Phosphoenolpyruvate. 2-Phospho-D-glycerate <=> Phosphoenolpyruvate + H2O (R00658, EC 4.2.1.11). Catalysed by enolase 1/2/3: ALE3EI_1504.
6. Phosphoenolpyruvate => Pyruvate. ATP + Pyruvate <=> ADP + Phosphoenolpyruvate (R00200, EC 2.7.1.40). Catalysed by pyruvate kinase: ALE3EI_1005.

Reaction sequence 2:
1. Oxaloacetate + Acetyl-CoA => Citrate. Citrate + CoA <=> Acetyl-CoA + H2O + Oxaloacetate (R00351, EC 2.3.3.1). Catalysed by citrate synthase: ALE3EI_1505.
2. Citrate => Isocitrate. Citrate <=> cis-Aconitate + H2O (R01325, EC 4.2.1.3). Catalysed by aconitate hydratase: ALE3EI_0052. Then: Isocitrate <=> cis-Aconitate + H2O (R01900, EC 4.2.1.3). Catalysed by aconitate hydratase: ALE3EI_0052. Alternatively: Citrate <=> Isocitrate (R01324, EC 4.2.1.3). Catalysed by aconitate hydratase: ALE3EI_0052.
3. Isocitrate => 2-Oxoglutarate. Isocitrate + NADP+ <=> Oxalosuccinate + NADPH + H+ (R01899, EC 1.1.1.42). Catalysed by isocitrate dehydrogenase: ALE3EI_0017. Then: Oxalosuccinate <=> 2-Oxoglutarate + CO2 (R00268, EC 1.1.1.42). Catalysed by isocitrate dehydrogenase: ALE3EI_0017. Alternatively: Isocitrate + NADP+ <=> 2-Oxoglutarate + CO2 + NADPH + H+ (R00267, EC 1.1.1.42). Catalysed by isocitrate dehydrogenase: ALE3EI_0017.

Reaction sequence 3 (genes listed for only part of it):
1. D-Ribulose 5-phosphate + Formaldehyde <=> D-arabino-Hex-3-ulose 6-phosphate. Reaction R05338.
2. D-arabino-Hex-3-ulose 6-phosphate <=> D-Fructose 6-phosphate. Reaction R05339.
3. D-Fructose 6-phosphate <=> D-Fructose 1,6-bisphosphate. ATP + D-Fructose 6-phosphate <=> ADP + D-Fructose 1,6-bisphosphate (R00756, EC 2.7.1.11). Catalysed by 6-phosphofructokinase 1: ALE3EI_2497.
4. D-Fructose 1,6-bisphosphate <=> D-Glyceraldehyde 3-phosphate. D-Fructose 1,6-bisphosphate <=> Glycerone phosphate + D-Glyceraldehyde 3-phosphate (R01068, EC 4.1.2.13). Catalysed by fructose-bisphosphate aldolase, class II: ALE3EI_0321.

Further reactions:
3-Methyl-2-oxobutanoic acid <=> L-Valine. L-Valine + 2-Oxoglutarate <=> 3-Methyl-2-oxobutanoic acid + L-Glutamate (R01214, EC 2.6.1.42). Catalysed by branched-chain amino acid aminotransferase: ALE3EI_1377.
(S)-3-Methyl-2-oxopentanoic acid <=> L-Isoleucine. L-Isoleucine + 2-Oxoglutarate <=> (S)-3-Methyl-2-oxopentanoic acid + L-Glutamate (R02199, EC 2.6.1.42). Catalysed by branched-chain amino acid aminotransferase: ALE3EI_1377.
L-Aspartate => 4-Phospho-L-aspartate. ATP + L-Aspartate <=> ADP + 4-Phospho-L-aspartate (R00480, EC 2.7.2.4). Catalysed by aspartate kinase: ALE3EI_1087.
LL-2,6-Diaminoheptanedioate <=> meso-2,6-Diaminoheptanedioate (R02735, EC 5.1.1.7). Catalysed by diaminopimelate epimerase: ALE3EI_0009.
meso-2,6-Diaminoheptanedioate => L-Lysine. meso-2,6-Diaminoheptanedioate <=> L-Lysine + CO2 (R00451, EC 4.1.1.20). Catalysed by diaminopimelate decarboxylase: ALE3EI_1780.
2,3,4,5-Tetrahydrodipicolinate => N-Succinyl-2-L-amino-6-oxoheptanedioate. Succinyl-CoA + 2,3,4,5-Tetrahydrodipicolinate + H2O <=> CoA + N-Succinyl-2-L-amino-6-oxoheptanedioate (R04365, EC 2.3.1.117). Catalysed by 2,3,4,5-tetrahydropyridine-2,6-dicarboxylate N-succinyltransferase: ALE3EI_1815.
L-Cystathionine => L-Homocysteine. L-Cystathionine + H2O <=> L-Homocysteine + Ammonia + Pyruvate (R01286, EC 4.4.1.13). Catalysed by cysteine-S-conjugate beta-lyase: ALE3EI_2611.
L-Homocysteine => L-Methionine. 5-Methyltetrahydrofolate + L-Homocysteine <=> Tetrahydrofolate + L-Methionine (R00946, EC 2.1.1.13). Catalysed by 5-methyltetrahydrofolate--homocysteine methyltransferase: ALE3EI_0390, ALE3EI_0391.
Shikimate => Shikimate 3-phosphate. ATP + Shikimate <=> ADP + Shikimate 3-phosphate (R02412, EC 2.7.1.71). Catalysed by shikimate kinase: ALE3EI_0044.
1-(2-Carboxyphenylamino)-1-deoxy-D-ribulose 5-phosphate => Indoleglycerol phosphate. 1-(2-Carboxyphenylamino)-1-deoxy-D-ribulose 5-phosphate <=> Indoleglycerol phosphate + CO2 + H2O (R03508, EC 4.1.1.48). Catalysed by indole-3-glycerol phosphate synthase: ALE3EI_1640.
Indoleglycerol phosphate => L-Tryptophan. L-Serine + Indoleglycerol phosphate <=> L-Tryptophan + D-Glyceraldehyde 3-phosphate + H2O (R02722, EC 4.2.1.20). Catalysed by tryptophan synthase alpha chain: ALE3EI_1637.
D-Ribulose 5-phosphate <=> D-Ribose 5-phosphate. D-Ribose 5-phosphate <=> D-Ribulose 5-phosphate (R01056, EC 5.3.1.6). Catalysed by ribose 5-phosphate isomerase B: ALE3EI_0936.
Phenylpyruvate => L-Phenylalanine. L-Phenylalanine + 2-Oxoglutarate <=> Phenylpyruvate + L-Glutamate (R00694, EC 2.6.1.1). Catalysed by aspartate aminotransferase: ALE3EI_0250.
3-(4-Hydroxyphenyl)pyruvate => L-Tyrosine. L-Tyrosine + 2-Oxoglutarate <=> 3-(4-Hydroxyphenyl)pyruvate + L-Glutamate (R00734, EC 2.6.1.1). Catalysed by aspartate aminotransferase: ALE3EI_0250.
L-Serine + L-Homocysteine => L-Cystathionine. L-Serine + L-Homocysteine <=> L-Cystathionine + H2O (R01290, EC 4.2.1.22). Catalysed by cystathionine beta-synthase: ALE3EI_2065.
N-(5'-Phospho-D-1'-ribulosylformimino)-5-amino-1-(5''-phospho-D-ribosyl)-4-imidazolecarboxamide => D-erythro-1-(Imidazol-4-yl)glycerol 3-phosphate. N-(5'-Phospho-D-1'-ribulosylformimino)-5-amino-1-(5''-phospho-D-ribosyl)-4-imidazolecarboxamide + L-Glutamine <=> D-erythro-1-(Imidazol-4-yl)glycerol 3-phosphate + 1-(5'-Phosphoribosyl)-5-amino-4-imidazolecarboxamide + L-Glutamate (R04558, EC 4.3.2.10). Catalysed by imidazole glycerol-phosphate synthase subunit HisF: ALE3EI_2157.
D-erythro-1-(Imidazol-4-yl)glycerol 3-phosphate => 3-(Imidazol-4-yl)-2-oxopropyl phosphate. D-erythro-1-(Imidazol-4-yl)glycerol 3-phosphate <=> 3-(Imidazol-4-yl)-2-oxopropyl phosphate + H2O (R03457, EC 4.2.1.19). Catalysed by imidazoleglycerol-phosphate dehydratase / histidinol-phosphatase: ALE3EI_2154.
L-Histidinol phosphate => L-Histidinol. L-Histidinol phosphate + H2O <=> L-Histidinol + Orthophosphate (R03013, EC 3.1.3.15). Catalysed by imidazoleglycerol-phosphate dehydratase / histidinol-phosphatase: ALE3EI_2154.
L-Aspartate <=> Oxaloacetate. L-Aspartate + 2-Oxoglutarate <=> Oxaloacetate + L-Glutamate (R00355, EC 2.6.1.1). Catalysed by aspartate aminotransferase: ALE3EI_0250.
L-Serine => Pyruvate. L-Serine <=> Pyruvate + Ammonia (R00220, EC 4.3.1.17). Catalysed by L-serine dehydratase: ALE3EI_2475.
L-Leucine <=> 4-Methyl-2-oxopentanoate. L-Leucine + 2-Oxoglutarate <=> 4-Methyl-2-oxopentanoate + L-Glutamate (R01090, EC 2.6.1.42). Catalysed by branched-chain amino acid aminotransferase: ALE3EI_1377.

The pathway described above: Biosynthesis of amino acids - Constantimarinum furrinae
KEGG pathway alti01230
Class: Pathway map

This map presents a modular architecture of the biosynthesis pathways of twenty amino acids, which may be viewed as consisting of the core part and its extensions. The core part is the KEGG module for conversion of three-carbon compounds from glyceraldehyde-3P to pyruvate, together with the pathways around serine and glycine. This KEGG module is the most conserved one in the KEGG MODULE database and is found in almost all the completely sequenced genomes. The extensions are the pathways containing the reaction modules RM001, RM033, RM032, and RM002 for biosynthesis of branched-chain amino acids (left) and basic amino acids (bottom), and the pathways for biosynthesis of histidine and aromatic amino acids (top right). It is interesting to note that the so-called essential amino acids that cannot be synthesized in human and other organisms generally appear in these extensions. Furthermore, the bottom extension of basic amino acids appears to be most divergent containing multiple pathways for lysine biosynthesis and multiple gene sets for arginine biosynthesis.

Modules complete in this genome:
Tryptophan biosynthesis, chorismate => tryptophan (M00023)
Histidine biosynthesis, PRPP => histidine (M00026)
Citrate cycle, first carbon oxidation, oxaloacetate => 2-oxoglutarate (M00010)
Glycolysis, core module involving three-carbon compounds (M00002)
Pentose phosphate pathway, non-oxidative phase, fructose-6P => ribose-5P (M00007)
